Glycolysis / Gluconeogenesis in Lactobacillus acetotolerans
Subsystem of Lactobacillus acetotolerans strain UBA5317 (Tjmoutinho/Lactobacillus), a genome-scale metabolic model of Lactobacillus acetotolerans. It holds 15 reactions and 19 genes.
The model file names no subsystems; reactions are grouped by the subsystem or pathway that their identifiers have in BiGG, VMH, KEGG or MetaCyc, so a group may be only a fragment of its pathway.

1. ITP:oxaloacetate carboxy-lyase (adding ITP; phosphoenolpyruvate-forming), EC 4.1.1.32
   Oxaloacetate + ITP ⇌ CO2 + Phosphoenolpyruvate + IDP  (cytosol)
   Genes: 1600_._22_._peg_._347

2. ATP:pyruvate 2-O-phosphotransferase, EC 2.7.1.40
   ATP + Pyruvate ⇌ ADP + Phosphoenolpyruvate + H+  (cytosol)
   Genes: 1600_._22_._peg_._330

3. GTP:oxaloacetate carboxy-lyase (adding GTP;phosphoenolpyruvate-forming), EC 4.1.1.32
   Oxaloacetate + GTP ⇌ CO2 + GDP + Phosphoenolpyruvate  (cytosol)
   Genes: 1600_._22_._peg_._347

4. 2-phospho-D-glycerate hydro-lyase (phosphoenolpyruvate-forming), EC 4.2.1.11
   2-Phospho-D-glycerate ⇌ H2O + Phosphoenolpyruvate  (cytosol)
   Genes: 1600_._22_._peg_._379

5. Salicin 6-phosphate glucohydrolase, EC 3.2.1.86
   H2O + Salicin-6P → beta-D-Glucose 6-phosphate + Saligenin  (cytosol)
   Genes: (1600_._22_._peg_._1011 or 1600_._22_._peg_._1376 or 1600_._22_._peg_._1428 or 1600_._22_._peg_._1429 or 1600_._22_._peg_._56) or (1600_._22_._peg_._1011 or 1600_._22_._peg_._1376 or 1600_._22_._peg_._1428 or 1600_._22_._peg_._1429 or 1600_._22_._peg_._56)

6. beta-D-Glucose 6-phosphate ketol-isomerase, EC 5.3.1.9
   beta-D-Glucose 6-phosphate ⇌ D-fructose-6-phosphate  (cytosol)
   Genes: 1600_._22_._peg_._942

7. alpha-D-Glucose 6-phosphate ketol-isomerase, EC 5.1.3.15, 5.3.1.9
   D-glucose-6-phosphate ⇌ beta-D-Glucose 6-phosphate  (cytosol)
   Genes: 1600_._22_._peg_._942

8. D-Glyceraldehyde-3-phosphate:NAD+ oxidoreductase(phosphorylating), EC 1.2.1.12, 1.2.1.59
   NAD + Phosphate + Glyceraldehyde3-phosphate ⇌ NADH + H+ + 1,3-Bisphospho-D-glycerate  (cytosol)
   Genes: 1600_._22_._peg_._454

9. ATP:3-phospho-D-glycerate 1-phosphotransferase, EC 2.7.2.3
   ATP + 3-Phosphoglycerate ⇌ ADP + 1,3-Bisphospho-D-glycerate  (cytosol)
   Genes: 1600_._22_._peg_._453

10. (S)-Lactate:NAD+ oxidoreductase, EC 1.1.1.27
   NAD + L-Lactate ⇌ NADH + Pyruvate + H+  (cytosol)
   Genes: (1600_._22_._peg_._121 or 1600_._22_._peg_._1303 or 1600_._22_._peg_._161) or (1600_._22_._peg_._121 or 1600_._22_._peg_._1303 or 1600_._22_._peg_._161)

11. D-glyceraldehyde-3-phosphate aldose-ketose-isomerase, EC 5.3.1.1
   Glyceraldehyde3-phosphate ⇌ Glycerone-phosphate  (cytosol)
   Genes: 1600_._22_._peg_._1270 or 1600_._22_._peg_._452

12. Arbutin 6-phosphate glucohydrolase, EC 3.2.1.86
   H2O + Arbutin-6P → Quinol + beta-D-Glucose 6-phosphate  (cytosol)
   Genes: (1600_._22_._peg_._1011 or 1600_._22_._peg_._1376 or 1600_._22_._peg_._1428 or 1600_._22_._peg_._1429 or 1600_._22_._peg_._56) or (1600_._22_._peg_._1011 or 1600_._22_._peg_._1376 or 1600_._22_._peg_._1428 or 1600_._22_._peg_._1429 or 1600_._22_._peg_._56)

13. 2-Phospho-D-glycerate 2,3-phosphomutase, EC 5.4.2.1, 5.4.2.11, 5.4.2.12
   2-Phospho-D-glycerate ⇌ 3-Phosphoglycerate  (cytosol)
   Genes: 1600_._22_._peg_._267

14. Ethanol:NAD+ oxidoreductase, EC 1.1.1.1, 1.1.1.71
   NAD + Ethanol ⇌ NADH + H+ + Acetaldehyde  (cytosol)
   Genes: 1600_._22_._peg_._859 or 1600_._22_._peg_._859

15. alpha-D-Glucose 1-phosphate 1,6-phosphomutase, EC 5.4.2.2, 5.4.2.5
   Glucose-1-phosphate ⇌ D-glucose-6-phosphate  (cytosol)
   Genes: 1600_._22_._peg_._1319

Genes: 1600_._22_._peg_._347, 1600_._22_._peg_._330, 1600_._22_._peg_._1011, 1600_._22_._peg_._1376, 1600_._22_._peg_._1428, 1600_._22_._peg_._1429, 1600_._22_._peg_._56, 1600_._22_._peg_._454, 1600_._22_._peg_._942, 1600_._22_._peg_._121, 1600_._22_._peg_._1303, 1600_._22_._peg_._161, 1600_._22_._peg_._1270, 1600_._22_._peg_._452, 1600_._22_._peg_._453, 1600_._22_._peg_._267, 1600_._22_._peg_._859, 1600_._22_._peg_._379, 1600_._22_._peg_._1319